Glycolysis / Gluconeogenesis in Bacillus mycoides ATCC 6462
Subsystem of EMBL GEMs Bacillus mycoides ATCC 6462, a genome-scale metabolic model of Bacillus mycoides ATCC 6462. It holds 21 reactions and 33 genes.
The model file names no subsystems; reactions are grouped by the subsystem or pathway that their identifiers have in BiGG, VMH, KEGG or MetaCyc, so a group may be only a fragment of its pathway.

- Ethanol + Nicotinamide adenine dinucleotide phosphate <=> Acetaldehyde + H+ + Nicotinamide adenine dinucleotide phosphate - reduced in the cytosol. Alcohol dehydrogenase (ethanol, NADP) (EC 1.1.1.1, 1.1.1.184, 1.1.1.2), encoded by WP_002128630.1.
- D-Glycerate 2-phosphate <=> H2O + Phosphoenolpyruvate in the cytosol. Enolase (EC 4.2.1.11), encoded by WP_002034740.1.
- ADP + H+ + Phosphoenolpyruvate => ATP + Pyruvate in the cytosol. Pyruvate kinase (EC 2.7.1.40), encoded by pyk or WP_002128274.1.
- L-Lactate + Nicotinamide adenine dinucleotide <=> H+ + Nicotinamide adenine dinucleotide - reduced + Pyruvate in the cytosol. L-lactate dehydrogenase (EC 1.1.1.27), encoded by WP_002064875.1 or WP_002129674.1.
- Coenzyme A + Nicotinamide adenine dinucleotide + Pyruvate => Acetyl-CoA + CO2 + Nicotinamide adenine dinucleotide - reduced in the cytosol. Pyruvate dehydrogenase (EC 2.3.1.12), encoded by WP_000068162.1 and WP_000536893.1 and WP_002014851.1 and pdhC.
- Coenzyme A + Pyruvate + 2 Oxidized ferredoxin => Acetyl-CoA + CO2 + H+ + 2 Reduced ferredoxin in the cytosol. Pyruvate-ferredoxin oxidoreductase (EC 1.2.7.1, 1.2.7.11), no gene assigned.
- ATP + H2O + Pyruvate => AMP + 2 H+ + Phosphoenolpyruvate + Phosphate in the cytosol. Phosphoenolpyruvate synthase (EC 2.7.9.2), encoded by WP_003190032.1.
- Nicotinamide adenine dinucleotide + Dihydrolipolprotein => H+ + Nicotinamide adenine dinucleotide - reduced + Lipoylprotein in the cytosol. Glycine-cleavage complex (EC 1.8.1.4), encoded by WP_002014851.1.
- D-Glycerate 2-phosphate <=> 3-Phospho-D-glycerate in the cytosol. Phosphoglycerate mutase (EC 5.4.2.12), encoded by EXW63_RS04165 or gpmA or WP_002127021.1 or WP_003189188.1 or EXW63_RS24110.
- D-Fructose 1,6-bisphosphate <=> Dihydroxyacetone phosphate + Glyceraldehyde 3-phosphate in the cytosol. Fructose-bisphosphate aldolase (EC 4.1.2.13), encoded by EXW63_RS14830 or WP_003190261.1.
- Dihydroxyacetone phosphate <=> Glyceraldehyde 3-phosphate in the cytosol. Triose-phosphate isomerase (EC 5.3.1.1), encoded by WP_002016069.1.
- Glyceraldehyde 3-phosphate + Nicotinamide adenine dinucleotide + Phosphate <=> 3-Phospho-D-glyceroyl phosphate + H+ + Nicotinamide adenine dinucleotide - reduced in the cytosol. Glyceraldehyde-3-phosphate dehydrogenase (EC 1.2.1.59), encoded by gap.
- 3-Phospho-D-glyceroyl phosphate + H+ + Nicotinamide adenine dinucleotide phosphate - reduced => Glyceraldehyde 3-phosphate + Nicotinamide adenine dinucleotide phosphate + Phosphate in the cytosol. Glyceraldehyde-3-phosphate dehydrogenase (NAD(P)+) (phosphorylating) (EC 1.2.1.59), encoded by WP_002129350.1.
- D-Fructose 1,6-bisphosphate + H2O => D-Fructose 6-phosphate + Phosphate in the cytosol. Fructose-bisphosphatase (EC 3.1.3.11), encoded by glpX.
- ATP + D-Fructose 6-phosphate => ADP + D-Fructose 1,6-bisphosphate + H+ in the cytosol. Phosphofructokinase (EC 2.7.1.11), encoded by WP_002015498.1.
- D-Glucose 6-phosphate <=> D-Fructose 6-phosphate in the cytosol. Glucose-6-phosphate isomerase (EC 5.3.1.9), encoded by EXW63_RS16955.
- D-Glucose 6-phosphate + H2O => D-Glucose + Phosphate in the cytosol. Glucose-6-phosphate phosphatase (EC 3.1.3.9), encoded by WP_002187510.1 or WP_033734224.1.
- ATP + D-Glucose => ADP + D-Glucose 6-phosphate + H+ in the cytosol. Hexokinase (D-glucose:ATP) (EC 2.7.1.2), encoded by WP_002015139.1 or WP_002124997.1.
- Glycogen + Phosphate => D-Glucose 1-phosphate in the cytosol. Glycogen phosphorylase, encoded by WP_003192089.1.
- ATP + D-Glucose 1-phosphate + H+ => ADPglucose + Diphosphate in the cytosol. Glucose-1-phosphate adenylyltransferase (EC 2.7.7.27), encoded by WP_003192085.1 or WP_016127576.1.
- ADPglucose => ADP + Glycogen + H+ in the cytosol. Glycogen synthase (ADPGlc) (EC 2.4.1.21), encoded by WP_002086596.1 or WP_016127575.1.